A KEGG organism pathway
Organism: Streptomyces cyaneogriseus (Prokaryotes > Bacteria > Actinomycetota > Streptomyces) (part 2 of 2)
Projected from a reference pathway through KEGG orthologs, so not all of it need apply to this organism.

[Reaction sequence 14 (genes listed for only part of it)]
3) 5-Amino-6-(5'-phosphoribosylamino)uracil => 5-Amino-6-(5'-phospho-D-ribitylamino)uracil. Reaction R03458. No gene is listed for this step.
4) 5-Amino-6-(5'-phospho-D-ribitylamino)uracil => 5-Amino-6-(1-D-ribitylamino)uracil. 5-Amino-6-(5'-phospho-D-ribitylamino)uracil + H2O <=> 5-Amino-6-(1-D-ribitylamino)uracil + Orthophosphate (R07280, EC 3.1.3.104). Catalysed by FMN hydrolase / 5-amino-6-(5-phospho-D-ribitylamino)uracil phosphatase: TU94_05355.
5) New starting compound: D-Ribulose 5-phosphate => L-3,4-Dihydroxybutan-2-one 4-phosphate. D-Ribulose 5-phosphate <=> L-3,4-Dihydroxybutan-2-one 4-phosphate + Formate (R07281, EC 4.1.99.12). Catalysed by 3,4-dihydroxy 2-butanone 4-phosphate synthase / GTP cyclohydrolase II: TU94_05955.
6) 5-Amino-6-(1-D-ribitylamino)uracil + L-3,4-Dihydroxybutan-2-one 4-phosphate => 6,7-Dimethyl-8-(D-ribityl)lumazine. 5-Amino-6-(1-D-ribitylamino)uracil + L-3,4-Dihydroxybutan-2-one 4-phosphate <=> 6,7-Dimethyl-8-(D-ribityl)lumazine + 2 H2O + Orthophosphate (R04457, EC 2.5.1.78). Catalysed by 6,7-dimethyl-8-ribityllumazine synthase: TU94_05950.
7) 6,7-Dimethyl-8-(D-ribityl)lumazine => Riboflavin. 2 6,7-Dimethyl-8-(D-ribityl)lumazine <=> Riboflavin + 5-Amino-6-(1-D-ribitylamino)uracil (R00066, EC 2.5.1.9). Catalysed by riboflavin synthase: TU94_05965.
8) Riboflavin => FMN. ATP + Riboflavin <=> ADP + FMN (R00549, EC 2.7.1.26). Catalysed by riboflavin kinase / FMN adenylyltransferase: TU94_24105.
9) FMN => FAD. ATP + FMN <=> Diphosphate + FAD (R00161, EC 2.7.7.2). Catalysed by riboflavin kinase / FMN adenylyltransferase: TU94_24105.

[Reaction sequence 15]
1) L-Glutamine => Carbamoyl phosphate. 2 ATP + L-Glutamine + HCO3- + H2O <=> 2 ADP + Orthophosphate + L-Glutamate + Carbamoyl phosphate (R00575, EC 6.3.5.5). Catalysed by carbamoyl-phosphate synthase large subunit: carB (TU94_06095); carbamoyl-phosphate synthase small subunit: TU94_06100.
2) Carbamoyl phosphate => N-Carbamoyl-L-aspartate. Carbamoyl phosphate + L-Aspartate <=> Orthophosphate + N-Carbamoyl-L-aspartate (R01397, EC 2.1.3.2). Catalysed by aspartate carbamoyltransferase catalytic subunit: TU94_06115.
3) N-Carbamoyl-L-aspartate => (S)-Dihydroorotate. (S)-Dihydroorotate + H2O <=> N-Carbamoyl-L-aspartate (R01993, EC 3.5.2.3). Catalysed by dihydroorotase: TU94_06110.
4) (S)-Dihydroorotate => Orotate. (S)-Dihydroorotate + Quinone <=> Orotate + Hydroquinone (R01868, EC 1.3.5.2). Catalysed by dihydroorotate dehydrogenase: TU94_06090.
5) Orotate + 5-Phospho-alpha-D-ribose 1-diphosphate => Orotidine 5'-phosphate. Orotidine 5'-phosphate + Diphosphate <=> Orotate + 5-Phospho-alpha-D-ribose 1-diphosphate (R01870, EC 2.4.2.10). Catalysed by orotate phosphoribosyltransferase: TU94_15615.
6) Orotidine 5'-phosphate => UMP. Orotidine 5'-phosphate <=> UMP + CO2 (R00965, EC 4.1.1.23). Catalysed by orotidine-5'-phosphate decarboxylase: TU94_06085.

[Reaction sequence 16 (genes listed for only part of it)]
1) L-Tryptophan => L-Formylkynurenine. L-Tryptophan + Oxygen <=> L-Formylkynurenine (R00678, EC 1.13.11.11). Catalysed by tryptophan 2,3-dioxygenase: TU94_15600.
2) L-Formylkynurenine => L-Kynurenine. Reaction R01959. No gene is listed for this step.
3) L-Kynurenine => 3-Hydroxy-L-kynurenine. Reaction R01960. No gene is listed for this step.
4) 3-Hydroxy-L-kynurenine => 3-Hydroxyanthranilate. 3-Hydroxy-L-kynurenine + H2O <=> 3-Hydroxyanthranilate + L-Alanine (R02668, EC 3.7.1.3). Catalysed by kynureninase: TU94_15595.
5) 3-Hydroxyanthranilate => 2-Amino-3-carboxymuconate semialdehyde. Reaction R02665. No gene is listed for this step.
6) 2-Amino-3-carboxymuconate semialdehyde => Quinolinate. Quinolinate + H2O <=> 2-Amino-3-carboxymuconate semialdehyde (R04293). Non-enzymatic.
7) Quinolinate => Nicotinate D-ribonucleotide. Reaction R03348 (TU94_14815), as in step 3 of reaction sequence 4.
8) Nicotinate D-ribonucleotide => Deamino-NAD+. Reaction R03005 (TU94_11160), as in step 4 of reaction sequence 4.
9) Deamino-NAD+ => NAD+. Reaction R00189 (TU94_12000), as in step 5 of reaction sequence 4. Alternatively: Reaction R00257 (TU94_09670), as in step 5 of reaction sequence 4.

[Reaction sequence 17 (genes listed for only part of it)]
1) Sulfur-carrier protein => Adenylyl-[sulfur-carrier protein]. Reaction R07459. No gene is listed for this step.
2) Adenylyl-[sulfur-carrier protein] => Thiocarboxy-[sulfur-carrier protein]. Reaction R07461. No gene is listed for this step.
3) New starting compound: Glycine => Iminoglycine. Glycine + Oxygen <=> Iminoglycine + Hydrogen peroxide (R07463, EC 1.4.3.19). Catalysed by glycine oxidase: TU94_04935, TU94_09130.
4) 1-Deoxy-D-xylulose 5-phosphate + Iminoglycine + Thiocarboxy-[sulfur-carrier protein] => 2-[(2R,5Z)-2-Carboxy-4-methylthiazol-5(2H)-ylidene]ethyl phosphate. 1-Deoxy-D-xylulose 5-phosphate + Iminoglycine + Thiocarboxy-[sulfur-carrier protein] <=> 2-[(2R,5Z)-2-Carboxy-4-methylthiazol-5(2H)-ylidene]ethyl phosphate + Sulfur-carrier protein + 2 H2O (R10247, EC 2.8.1.10). Catalysed by thiazole synthase: TU94_09140.
5) 2-[(2R,5Z)-2-Carboxy-4-methylthiazol-5(2H)-ylidene]ethyl phosphate => 2-(2-Carboxy-4-methylthiazol-5-yl)ethyl phosphate. Reaction R09977. No gene is listed for this step.
6) New starting compound: Aminoimidazole ribotide => 4-Amino-2-methyl-5-(phosphooxymethyl)pyrimidine. Aminoimidazole ribotide + S-Adenosyl-L-methionine <=> 4-Amino-2-methyl-5-(phosphooxymethyl)pyrimidine + 5'-Deoxyadenosine + L-Methionine + Formate + CO (R03472, EC 4.1.99.17). Catalysed by phosphomethylpyrimidine synthase: TU94_16740.
7) 4-Amino-2-methyl-5-(phosphooxymethyl)pyrimidine => 4-Amino-5-hydroxymethyl-2-methylpyrimidine diphosphate. ATP + 4-Amino-2-methyl-5-(phosphooxymethyl)pyrimidine <=> ADP + 4-Amino-5-hydroxymethyl-2-methylpyrimidine diphosphate (R04509, EC 2.7.4.7). Catalysed by hydroxymethylpyrimidine/phosphomethylpyrimidine kinase: TU94_23530.
8) 4-Amino-5-hydroxymethyl-2-methylpyrimidine diphosphate + 2-(2-Carboxy-4-methylthiazol-5-yl)ethyl phosphate => Thiamin monophosphate. 4-Amino-5-hydroxymethyl-2-methylpyrimidine diphosphate + 2-(2-Carboxy-4-methylthiazol-5-yl)ethyl phosphate <=> Thiamin monophosphate + Diphosphate + CO2 (R10712, EC 2.5.1.3). Catalysed by thiamine-phosphate pyrophosphorylase: TU94_09110.
9) Thiamin monophosphate => Thiamin diphosphate. ATP + Thiamin monophosphate <=> ADP + Thiamin diphosphate (R00617, EC 2.7.4.16). Catalysed by thiamine-monophosphate kinase: TU94_23525.

[Reaction sequence 18 (genes listed for only part of it)]
1) Pimeloyl-[acyl-carrier protein] => 8-Amino-7-oxononanoate. Pimeloyl-[acyl-carrier protein] + L-Alanine <=> 8-Amino-7-oxononanoate + Acyl-carrier protein + CO2 (R10124, EC 2.3.1.47). Catalysed by 8-amino-7-oxononanoate synthase: TU94_05055.
2) New starting compound: Pimeloyl-CoA => 8-Amino-7-oxononanoate. Pimeloyl-CoA + L-Alanine <=> 8-Amino-7-oxononanoate + CoA + CO2 (R03210, EC 2.3.1.47). Catalysed by 8-amino-7-oxononanoate synthase: TU94_05055.
3) 8-Amino-7-oxononanoate => 7,8-Diaminononanoate. S-Adenosyl-L-methionine + 8-Amino-7-oxononanoate <=> S-Adenosyl-4-methylthio-2-oxobutanoate + 7,8-Diaminononanoate (R03231, EC 2.6.1.62). Catalysed by adenosylmethionine---8-amino-7-oxononanoate aminotransferase: TU94_05065.
4) 7,8-Diaminononanoate => Dethiobiotin. Reaction R03182. No gene is listed for this step.
5) Dethiobiotin => Biotin. Dethiobiotin + Sulfur donor + 2 S-Adenosyl-L-methionine + 2 e- + 2 H+ <=> Biotin + 2 L-Methionine + 2 5'-Deoxyadenosine (R01078, EC 2.8.1.6). Catalysed by biotin synthase: TU94_05060.

[Reaction sequence 19 (genes listed for only part of it)]
1) Tetrahydrofolate => 5,10-Methylenetetrahydrofolate. 5,10-Methylenetetrahydrofolate + Glycine + H2O <=> Tetrahydrofolate + L-Serine (R00945, EC 2.1.2.1). Catalysed by glycine hydroxymethyltransferase: TU94_20200, TU94_22400, TU94_23050.
2) 5,10-Methylenetetrahydrofolate <=> 5,10-Methenyltetrahydrofolate. 5,10-Methylenetetrahydrofolate + NADP+ <=> 5,10-Methenyltetrahydrofolate + NADPH (R01220, EC 1.5.1.5). Catalysed by methylenetetrahydrofolate dehydrogenase (NADP+) / methenyltetrahydrofolate cyclohydrolase: TU94_20040.
3) 5,10-Methenyltetrahydrofolate <=> 10-Formyltetrahydrofolate. 5,10-Methenyltetrahydrofolate + H2O <=> 10-Formyltetrahydrofolate + H+ (R01655, EC 3.5.4.9). Catalysed by methylenetetrahydrofolate dehydrogenase (NADP+) / methenyltetrahydrofolate cyclohydrolase: TU94_20040.
4) 10-Formyltetrahydrofolate => Tetrahydrofolate. Reaction R00943. No gene is listed for this step.

[Further reactions]
  1,4-Dihydroxy-2-naphthoyl-CoA => 1,4-Dihydroxy-2-naphthoate. 1,4-Dihydroxy-2-naphthoyl-CoA + H2O <=> 1,4-Dihydroxy-2-naphthoate + CoA (R07262, EC 3.1.2.28). Catalysed by 1,4-dihydroxy-2-naphthoyl-CoA hydrolase: TU94_08610.
  Malonyl-[acp] methyl ester => 3-Ketoglutaryl-[acp] methyl ester. Malonyl-[acp] methyl ester + Malonyl-[acyl-carrier protein] <=> 3-Ketoglutaryl-[acp] methyl ester + CO2 + Acyl-carrier protein (R10115, EC 2.3.1.179). Catalysed by 3-oxoacyl-[acyl-carrier-protein] synthase II: TU94_10315.
  3-Ketoglutaryl-[acp] methyl ester => 3-Hydroxyglutaryl-[acp] methyl ester. 3-Ketoglutaryl-[acp] methyl ester + NADPH + H+ <=> 3-Hydroxyglutaryl-[acp] methyl ester + NADP+ (R10116, EC 1.1.1.100). Catalysed by 3-oxoacyl-[acyl-carrier protein] reductase: TU94_00465, TU94_03255, TU94_05220, TU94_05420, TU94_05465, TU94_07665, TU94_07755, TU94_15860, fabG (TU94_18915), TU94_26885.
  Glutaryl-[acp] methyl ester => 3-Ketopimeloyl-[acp] methyl ester. Glutaryl-[acp] methyl ester + Malonyl-[acyl-carrier protein] <=> 3-Ketopimeloyl-[acp] methyl ester + CO2 + Acyl-carrier protein (R10119, EC 2.3.1.179). Catalysed by 3-oxoacyl-[acyl-carrier-protein] synthase II: TU94_10315.
  3-Ketopimeloyl-[acp] methyl ester => 3-Hydroxypimeloyl-[acp] methyl ester. 3-Ketopimeloyl-[acp] methyl ester + NADPH + H+ <=> 3-Hydroxypimeloyl-[acp] methyl ester + NADP+ (R10120, EC 1.1.1.100). Catalysed by 3-oxoacyl-[acyl-carrier protein] reductase: TU94_00465, TU94_03255, TU94_05220, TU94_05420, TU94_05465, TU94_07665, TU94_07755, TU94_15860, fabG, TU94_26885.
  Demethylmenaquinol => Menaquinol. Demethylmenaquinol + S-Adenosyl-L-methionine <=> Menaquinol + S-Adenosyl-L-homocysteine (R09736, EC 2.1.1.163). Catalysed by demethylmenaquinone methyltransferase / 2-methoxy-6-polyprenyl-1,4-benzoquinol methylase: TU94_19035.
  4-Hydroxybenzoate + all-trans-Polyprenyl diphosphate => 4-Hydroxy-3-polyprenylbenzoate. all-trans-Polyprenyl diphosphate + 4-Hydroxybenzoate <=> 4-Hydroxy-3-polyprenylbenzoate + Diphosphate (R05000, EC 2.5.1.39). Catalysed by 4-hydroxybenzoate polyprenyltransferase: ubiA (TU94_18860).
  4-Hydroxy-3-polyprenylbenzoate => 2-Polyprenylphenol. 2-Polyprenylphenol + CO2 <=> 4-Hydroxy-3-polyprenylbenzoate (R04985, EC 4.1.1.98). Catalysed by 4-hydroxy-3-polyprenylbenzoate decarboxylase: TU94_18855; flavin prenyltransferase: TU94_18865, TU94_32010.
  2-Methoxy-6-all-trans-polyprenyl-1,4-benzoquinol => 5-Methoxy-2-methyl-3-(all-trans-polyprenyl)benzene-1,4-diol. S-Adenosyl-L-methionine + 2-Methoxy-6-all-trans-polyprenyl-1,4-benzoquinol <=> S-Adenosyl-L-homocysteine + 5-Methoxy-2-methyl-3-(all-trans-polyprenyl)benzene-1,4-diol (R09737, EC 2.1.1.201). Catalysed by demethylmenaquinone methyltransferase / 2-methoxy-6-polyprenyl-1,4-benzoquinol methylase: TU94_19035.
  D-Fructose 6-phosphate => D-Mannose 6-phosphate. D-Mannose 6-phosphate <=> D-Fructose 6-phosphate (R00772, EC 5.3.1.8). Catalysed by mannose-6-phosphate isomerase: TU94_13210, TU94_27035.
  D-Mannose 1-phosphate => GDP-mannose. GTP + D-Mannose 1-phosphate <=> Diphosphate + GDP-mannose (R00885, EC 2.7.7.13). Catalysed by mannose-1-phosphate guanylyltransferase: TU94_13275.
  7,8-Dihydroneopterin => 6-(Hydroxymethyl)-7,8-dihydropterin. 7,8-Dihydroneopterin <=> Glycolaldehyde + 6-(Hydroxymethyl)-7,8-dihydropterin (R03504, EC 4.1.2.25). Catalysed by 7,8-dihydroneopterin aldolase/epimerase/oxygenase: TU94_14905.
  6-(Hydroxymethyl)-7,8-dihydropterin => Dihydropteroate. 6-(Hydroxymethyl)-7,8-dihydropterin + 4-Aminobenzoate <=> Dihydropteroate + H2O (R03066, EC 2.5.1.15). Catalysed by dihydropteroate synthase: TU94_14895, TU94_21340.
  6-Hydroxymethyl-7,8-dihydropterin diphosphate => Dihydropteroate. 6-Hydroxymethyl-7,8-dihydropterin diphosphate + 4-Aminobenzoate <=> Diphosphate + Dihydropteroate (R03067, EC 2.5.1.15). Catalysed by dihydropteroate synthase: TU94_14895, TU94_21340.
  Dihydropteroate => Dihydrofolate. ATP + Dihydropteroate + L-Glutamate <=> ADP + Orthophosphate + Dihydrofolate (R02237, EC 6.3.2.12, 6.3.2.17). Catalysed by dihydrofolate synthase / folylpolyglutamate synthase: TU94_11305.
  D-Glucose 1-phosphate => UDP-glucose. UTP + D-Glucose 1-phosphate <=> Diphosphate + UDP-glucose (R00289, EC 2.7.7.9). Catalysed by UTP--glucose-1-phosphate uridylyltransferase: TU94_13970.
  UDP-glucose => UDP-glucuronate. UDP-glucose + H2O + 2 NAD+ <=> UDP-glucuronate + 2 NADH + 2 H+ (R00286, EC 1.1.1.22). Catalysed by UDPglucose 6-dehydrogenase: TU94_13355.
  L-Gulonate => L-Gulono-1,4-lactone. L-Gulono-1,4-lactone + H2O <=> L-Gulonate (R02933, EC 3.1.1.17). Catalysed by gluconolactonase: TU94_11935.
  2-Oxo-3-hydroxy-4-phosphobutanoate <=> O-Phospho-4-hydroxy-L-threonine. O-Phospho-4-hydroxy-L-threonine + 2-Oxoglutarate <=> 2-Oxo-3-hydroxy-4-phosphobutanoate + L-Glutamate (R05085, EC 2.6.1.52). Catalysed by phosphoserine aminotransferase: TU94_14635.
  Pyridoxine phosphate => Pyridoxal phosphate. Pyridoxine phosphate + Oxygen <=> Hydrogen peroxide + Pyridoxal phosphate (R00278, EC 1.4.3.5). Catalysed by pyridoxamine 5'-phosphate oxidase: TU94_14435, TU94_14535.
  (2S)-2-Phospholactate => (2S)-Lactyl-2-diphospho-5'-guanosine. (2S)-2-Phospholactate + GTP <=> (2S)-Lactyl-2-diphospho-5'-guanosine + Diphosphate (R09397, EC 2.7.7.68). Catalysed by 2-phospho-L-lactate/phosphoenolpyruvate guanylyltransferase: TU94_23495.
  (2S)-Lactyl-2-diphospho-5'-guanosine + 7,8-Didemethyl-8-hydroxy-5-deazariboflavin => Coenzyme F420-0. 7,8-Didemethyl-8-hydroxy-5-deazariboflavin + (2S)-Lactyl-2-diphospho-5'-guanosine <=> Coenzyme F420-0 + GMP (R09398, EC 2.7.8.28). Catalysed by LPPG:FO 2-phospho-L-lactate transferase: TU94_13260.
  (8S)-3',8-Cyclo-7,8-dihydroguanosine 5'-triphosphate => Precursor Z. (8S)-3',8-Cyclo-7,8-dihydroguanosine 5'-triphosphate + H2O <=> Precursor Z + Diphosphate (R11372, EC 4.6.1.17). Catalysed by cyclic pyranopterin monophosphate synthase: TU94_13960.
  Precursor Z => Molybdopterin. Precursor Z + 2 Thiocarboxy-[sulfur-carrier protein] <=> Molybdopterin + 2 Sulfur-carrier protein (R09395, EC 2.8.1.12). Catalysed by molybdopterin synthase catalytic subunit: TU94_21640.
  Adenylated molybdopterin => Molybdoenzyme molybdenum cofactor. Adenylated molybdopterin + Molybdate <=> Molybdoenzyme molybdenum cofactor + AMP + H2O (R09735, EC 2.10.1.1). Catalysed by molybdopterin molybdotransferase: TU94_13965, TU94_16235.
  3-Aminopropanal => beta-Alanine. 3-Aminopropanal + NAD+ + H2O <=> beta-Alanine + NADH + H+ (R00904, EC 1.2.1.3). Catalysed by aldehyde dehydrogenase (NAD+): TU94_02070, TU94_07230, TU94_14975, TU94_20550.
  L-Glutamate => gamma-L-Glutamyl-L-cysteine. ATP + L-Glutamate + L-Cysteine <=> ADP + Orthophosphate + gamma-L-Glutamyl-L-cysteine (R00894, EC 6.3.2.2). Catalysed by glutamate---cysteine ligase: TU94_30480.
  D-Ribose 5-phosphate + D-Glyceraldehyde 3-phosphate + L-Glutamine => Pyridoxal phosphate. D-Ribose 5-phosphate + D-Glyceraldehyde 3-phosphate + L-Glutamine <=> Pyridoxal phosphate + L-Glutamate + 3 H2O + Orthophosphate (R10089, EC 4.3.3.6). Catalysed by pyridoxal 5'-phosphate synthase pdxS subunit: TU94_06285; pyridoxal 5'-phosphate synthase pdxT subunit: TU94_06280.
  7,8-Dihydroneopterin 3'-triphosphate => 7,8-Dihydroneopterin. 7,8-Dihydroneopterin 3'-triphosphate + 3 H2O <=> 7,8-Dihydroneopterin + 3 Orthophosphate (R04620, EC 3.1.3.1). Catalysed by alkaline phosphatase D: TU94_05185, TU94_08920, TU94_09895, TU94_31045.
  Chorismate => 4-Amino-4-deoxychorismate. Chorismate + L-Glutamine <=> 4-Amino-4-deoxychorismate + L-Glutamate (R01716, EC 2.6.1.85). Catalysed by para-aminobenzoate synthetase component II: TU94_16385; para-aminobenzoate synthetase component I: TU94_06415.
  Phylloquinone => Phylloquinol. Phylloquinone + NADH + H+ <=> Phylloquinol + NAD+ (R03816, EC 1.6.5.2). Catalysed by NAD(P)H dehydrogenase (quinone): TU94_19200.
  Heme => Heme O. Heme + H2O + trans,trans-Farnesyl diphosphate <=> Heme O + Diphosphate (R07411, EC 2.5.1.141). Catalysed by heme o synthase: TU94_08220.
  Heme O => Heme A. Heme O + H2O + 2 Acceptor <=> Heme A + 2 Reduced acceptor (R07412, EC 1.17.99.9). Catalysed by heme a synthase: TU94_08200.
  GTP => 7,8-Dihydroneopterin 3'-triphosphate. GTP + H2O <=> 7,8-Dihydroneopterin 3'-triphosphate + Formate (R00424, EC 3.5.4.16). Catalysed by GTP cyclohydrolase IA: TU94_14920.
  4-Methyl-5-(2-phosphooxyethyl)thiazole + 4-Amino-5-hydroxymethyl-2-methylpyrimidine diphosphate => Thiamin monophosphate. 4-Amino-5-hydroxymethyl-2-methylpyrimidine diphosphate + 4-Methyl-5-(2-phosphooxyethyl)thiazole <=> Diphosphate + Thiamin monophosphate (R03223, EC 2.5.1.3). Catalysed by thiamine-phosphate pyrophosphorylase: TU94_09110.
  Menaquinone => Menaquinol. Menaquinone + H+ + NADH <=> Menaquinol + NAD+ (R02964, EC 1.6.5.2). Catalysed by NAD(P)H dehydrogenase (quinone): TU94_19200.
  NAD+ => NADP+. ATP + NAD+ <=> ADP + NADP+ (R00104, EC 2.7.1.23). Catalysed by NAD+ kinase: ppnK (TU94_07505).
  Tetrahydrofolate <=> THF-L-glutamate. ATP + Tetrahydrofolate + L-Glutamate <=> ADP + Orthophosphate + THF-L-glutamate (R00942, EC 6.3.2.17). Catalysed by dihydrofolate synthase / folylpolyglutamate synthase: TU94_11305.
  4-Amino-5-hydroxymethyl-2-methylpyrimidine => 4-Amino-2-methyl-5-(phosphooxymethyl)pyrimidine. ATP + 4-Amino-5-hydroxymethyl-2-methylpyrimidine <=> ADP + 4-Amino-2-methyl-5-(phosphooxymethyl)pyrimidine (R03471, EC 2.7.1.49). Catalysed by hydroxymethylpyrimidine/phosphomethylpyrimidine kinase: TU94_23530.
  Enzyme N6-(dihydrolipoyl)lysine <=> Enzyme N6-(lipoyl)lysine. Enzyme N6-(dihydrolipoyl)lysine + NAD+ <=> Enzyme N6-(lipoyl)lysine + NADH + H+ (R07618, EC 1.8.1.4). Catalysed by dihydrolipoyl dehydrogenase: TU94_09485, TU94_26040.
  L-Methionine => S-Adenosyl-L-methionine. Orthophosphate + Diphosphate + S-Adenosyl-L-methionine <=> ATP + L-Methionine + H2O (R00177, EC 2.5.1.6). Catalysed by S-adenosylmethionine synthetase: TU94_06060.
  Nicotinamide => Nicotinate. Nicotinamide + H2O <=> Nicotinate + Ammonia (R01268, EC 3.5.1.19). Catalysed by nicotinamidase/pyrazinamidase: TU94_12700.
  Nicotinate => Nicotinate D-ribonucleotide. Nicotinate D-ribonucleotide + Diphosphate + ADP + Orthophosphate <=> Nicotinate + 5-Phospho-alpha-D-ribose 1-diphosphate + ATP + H2O + H+ (R01724, EC 6.3.4.21). Catalysed by nicotinate phosphoribosyltransferase: TU94_12695.
  Cob(I)alamin => Cobamide coenzyme. ATP + Cob(I)alamin <=> Triphosphate + Cobamide coenzyme (R01492, EC 2.5.1.17). Catalysed by cob(I)alamin adenosyltransferase: TU94_22605; cob(I)alamin adenosyltransferase: TU94_07855.
  3-(4-Hydroxyphenyl)pyruvate => Homogentisate. 3-(4-Hydroxyphenyl)pyruvate + Oxygen <=> Homogentisate + CO2 (R02521, EC 1.13.11.27). Catalysed by 4-hydroxyphenylpyruvate dioxygenase: TU94_12745, TU94_28570.
  L-Cysteine => [Enzyme]-S-sulfanylcysteine. [Enzyme]-cysteine + L-Cysteine <=> [Enzyme]-S-sulfanylcysteine + L-Alanine (R07460, EC 2.8.1.7). Catalysed by cysteine desulfurase: TU94_09375, TU94_23130.
  Octanoic acid => [Lipoyl-carrier protein E2]-N6-octanoyl-L-lysine. ATP + Octanoic acid + Lipoyl-carrier protein E2 <=> [Lipoyl-carrier protein E2]-N6-octanoyl-L-lysine + AMP + Diphosphate (R12429, EC 6.3.1.20). Catalysed by lipoate---protein ligase: TU94_27195.
  THF-polyglutamate <=> THF-polyglutamate. ATP + THF-polyglutamate(n) + L-Glutamate <=> ADP + Orthophosphate + THF-polyglutamate(n+1) (R04241, EC 6.3.2.17). Catalysed by dihydrofolate synthase / folylpolyglutamate synthase: TU94_11305.

[Other genes on the map]
  TU94_14910: 2-amino-4-hydroxy-6-hydroxymethyldihydropteridine pyrophosphokinase [K00950; EC 2.7.6.3]

This pathway is Biosynthesis of cofactors - Streptomyces cyaneogriseus.
KEGG pathway scw01240

[Modules complete in this genome]
  Adenine ribonucleotide biosynthesis, IMP => ADP,ATP (M00049)
  Pyrimidine ribonucleotide biosynthesis, UMP => UDP/UTP,CDP/CTP (M00052)
  NAD biosynthesis, aspartate => quinolinate => NAD (M00115)
  Pantothenate biosynthesis, valine/L-aspartate => pantothenate (M00119)
  Coenzyme A biosynthesis, pantothenate => CoA (M00120)
  Cobalamin biosynthesis, cobyrinate a,c-diamide => cobalamin (M00122)
  Siroheme biosynthesis, glutamyl-tRNA => siroheme (M00846)
  Lipoic acid biosynthesis, plants and bacteria, octanoyl-ACP => dihydrolipoyl-E2/H (M00881)
  Heme biosynthesis, bacteria, glutamyl-tRNA => coproporphyrin III => heme (M00926)
  Pyridoxal phosphate biosynthesis, R5P + glyceraldehyde-3P + glutamine => pyridoxal-P (M00916)
  Menaquinone biosynthesis, futalosine pathway (M00930)
